Folate biosynthesis in Eggerthella lenta DSM 2243
Subsystem of 479437.5 (emmamglass/Bacterial_Pathogens_GENRE_Database), a genome-scale metabolic model of Eggerthella lenta DSM 2243. It holds 15 reactions and 17 genes.
The model file names no subsystems; reactions are grouped by the subsystem or pathway that their identifiers have in BiGG, VMH, KEGG or MetaCyc, so a group may be only a fragment of its pathway.
Identifiers like palb:EJC50_11490 are KEGG genes, often of other species, which seem to stand in for this genome's matching genes.

- H2O + GTP => 8-amino-2,12,12-trihydroxy-4,4a,5a,6,9,10,11,11a,12,12a-decahydro-[1,3,2]dioxaphosphinino[4',5':5,6]pyrano[3,2-g]pteridine 2-oxide + PPi + H+ in the cytosol. Molybdenum Cofactor Biosynthesis Protein 1 (EC 4.1.99.18), encoded by palb:EJC50_11490 or acf:AciM339_1363 or mett:CIT01_06240 or ele:Elen_2195 or cola:DBO93_15255 or aho:Ahos_1276 or mtuh:I917_06110.
- H2O + GTP => Formamidopyrimidine nucleoside triphosphate + H+ in the cytosol. Gtp 8,9-Hydrolase (EC 3.5.4.16), encoded by fva:FV113G1_34140 or ele:Elen_0121.
- H2O + Formamidopyrimidine nucleoside triphosphate <=> 2,5-Diaminopyrimidine nucleoside triphosphate + Formate + H+ in the cytosol. Formamidopyrimidine Nucleoside Triphosphate Amidohydrolase (EC 3.5.4.16), encoded by fva:FV113G1_34140 or ele:Elen_0121.
- 2,5-Diaminopyrimidine nucleoside triphosphate <=> 2,5-Diamino-6-(5'-triphosphoryl-3',4'-trihydroxy-2'-oxopentyl)- amino-4-oxopyrimidine in the cytosol. 2,5-Diaminopyrimidine Nucleoside Triphosphate Mutase (EC 3.5.4.16), encoded by fva:FV113G1_34140 or ele:Elen_0121.
- 2,5-Diamino-6-(5'-triphosphoryl-3',4'-trihydroxy-2'-oxopentyl)- amino-4-oxopyrimidine => 7,8-Dihydroneopterin 3'-triphosphate + H2O in the cytosol. 2-Amino-4-Hydroxy-6-(Erythro-1,2,3-Trihydroxypropyl) Dihydropteridine Triphosphate Hydrolase (EC 3.5.4.16), encoded by fva:FV113G1_34140 or ele:Elen_0121.
- 3 H2O + 7,8-Dihydroneopterin 3'-triphosphate => Dihydroneopterin + 3 Phosphate + 2 H+ in the cytosol. 2-Amino-4-Hydroxy-6-(Erythro-1,2,3-Trihydroxypropyl) Dihydropteridine Triphosphate Phosphohydrolase (Alkaline Optimum) (EC 3.1.3.1), encoded by pmo:Pmob_1448.
- 7,8-Dihydroneopterin 3'-triphosphate <=> 6-Pyruvoyltetrahydropterin + Triphosphate in the cytosol. 2-Amino-4-Hydroxy-6-(Erythro-1,2,3-Trihydroxypropyl) Dihydropteridine Triphosphate Lyase (EC 4.2.3.12), encoded by ele:Elen_0320.
- H2O + 7,8-Dihydroneopterin 3'-triphosphate <=> 2-amino-4-oxo-3,4,5,6,7,8-hexahydropteridine-6-carboxylate + H+ + Acetaldehyde + Triphosphate in the cytosol. 7,8-Dihydroneopterin 3'-Triphosphate Acetaldehyde-Lyase (6-Carboxy-5,6,7,8-Tetrahydropterin And Triphosphate-Forming) (EC 4.1.2.50), encoded by ele:Elen_0320.
- 2 NADP + Base Q <=> 7-Cyano-7-deazaguanine + 2 NADPH + 3 H+ in the cytosol. 7-Aminomethyl-7-Carbaguanine:Nadp+ Oxidoreductase (EC 1.7.1.13), encoded by lcj:NCTC11976_01123 or lsh:CAB17_06760 or csci:HDCHBGLK_02621.
- L-Glutamine + Chorismate <=> ADC + L-Glutamate in the cytosol. Aminodeoxychorismate Synthase (EC 2.6.1.85), encoded by roa:Pd630_LPD03332.
- ATP + L-Glutamate + Tetrahydrofolate <=> THF-L-glutamate + ADP + Phosphate + H+ in the cytosol. Folylpolyglutamate synthase (EC 6.3.2.17), encoded by ele:Elen_2780.
- ATP + L-Glutamate <=> ADP + Phosphate + THF-L-glutamate in the cytosol. Tetrahydrofolyl-[Glu](n):L-glutamate gamma-ligase (ADP-forming) (EC 6.3.2.17), encoded by ele:Elen_2780.
- ATP + L-Glutamate + Dihydropteroate => Dihydrofolate + ADP + Phosphate + H+ in the cytosol. 7,8-dihydrofolate synthetase (EC 6.3.2.12, 6.3.2.17), encoded by ele:Elen_2780.
- ABEE + 2-Amino-4-hydroxy-6-hydroxymethyl-7-8-dihydropteridinediphosphate => Dihydropteroate + PPi in the cytosol. (2-amino-4-hydroxy-7,8-dihydropteridin-6-yl)methyl-diphosphate:4-aminobenzoate 2-amino-4-hydroxydihydropteridine-6-methenyltransferase (EC 2.5.1.15), encoded by ele:Elen_2895.
- 6-hydroxymethyl dihydropterin + ABEE <=> H2O + Dihydropteroate in the cytosol. 2-Amino-4-hydroxy-6-hydroxymethyl-7,8-dihydropteridine:4- (EC 2.5.1.15), encoded by ele:Elen_2895.